# 2-Acyl-sn-glycero-3-phosphoethanolamine (N-C12:0) metabolism (SMP0710257)

Organism: Herminiimonas arsenicoxydans
Category: Metabolite Pathway / Metabolic
Propagated by homology from SMP0653513

## Description
The metabolism of 1-Acyl-sn-glycero-3-phosphoethanolamine compounds represents a tightly coordinated sequence of biosynthetic and degradative processes that connect lipid metabolism with central carbon pathways such as glycolysis. The pathway typically begins with the formation of glycerol 3-phosphate, generated through the NADPH-dependent reduction of dihydroxyacetone phosphate (DHAP) by glycerol-3-phosphate dehydrogenase, linking the lipid pathway to glycolytic intermediates. This glycerol 3-phosphate then serves as a foundational scaffold for phospholipid biosynthesis. In the first acylation step, glycerol-3-phosphate acyltransferase transfers an acyl group from a corresponding acyl-CoA (such as lauroyl-, myristoyl-, or palmitoyl-CoA) to the sn-1 position, producing a lysophosphatidic acid (LysoPA) species. A second acyl chain, typically unsaturated, is added at the sn-2 position by 1-acylglycerol-3-phosphate O-acyltransferase, forming a fully acylated phosphatidic acid (PA). This PA is then activated by CDP-diglyceride synthetase using cytidine triphosphate (CTP) to yield CDP-diacylglycerol (CDP-DG), a key intermediate in the biosynthesis of phospholipids. Through the action of phosphatidylserine synthase, L-serine is incorporated to form phosphatidylserine (PS), which is subsequently decarboxylated by phosphatidylserine decarboxylase to produce phosphatidylethanolamine (PE). This PE can then undergo N-acylation of its ethanolamine headgroup, catalyzed by phospholipase A1, which transfers an additional acyl group (often saturated) from an acyl-CoA to form 1-Acyl-sn-glycero-3-phosphoethanolamine (N-acyl-PE). At this point, the N-acyl-PE molecule may function as a membrane-associated signaling or structural lipid. However, it can also be routed back into central metabolism. Glycerophosphoryl diester phosphodiesterase hydrolyzes the compound to yield 1-acyl-sn-glycerol 3-phosphate, ethanolamine, and a proton. The liberated ethanolamine is further catabolized by ethanolamine ammonia-lyase, which converts it into acetaldehyde and ammonia. Acetaldehyde is then oxidized by acetaldehyde dehydrogenase in the presence of NAD⁺ and Coenzyme A to form acetyl-CoA, a core metabolic intermediate that feeds directly into the TCA cycle or glycolysis via the acetyl-CoA.